One subsystem of CC (cumbof/muODE), a genome-scale metabolic model of an organism or community that the file does not name: 5 reactions and 2 genes.

reaction | equation | compartment | EC | gene rule | PMID
propanoyl-CoA:formate C-propanoyltransferase | CoA + 2-Oxobutyrate => Formate + Propionyl-CoA | cytosol | 2.3.1.-, 2.3.1.54 | CP102277_1_852 | -
Acetyl-CoA:formate C-acetyltransferase | Pyruvate + CoA => Acetyl-CoA + Formate | cytosol | 2.3.1.54 | CP102277_1_2143 or CP102277_1_852 | -
pyruvate ferredoxin oxidoreductase | H+ + CO2 + Acetyl-CoA + 2 Reducedferredoxin <=> Pyruvate + CoA + 2 Oxidizedferredoxin | cytosol | 1.2.7.1 | - | -
PDH2 | 2 H+ + Pyruvate + FMN + CoA => CO2 + Acetyl-CoA + FMNH2 | cytosol | 1.2.7.1 | - | -
2-oxobutanoate:ferredoxin 2-oxidoreductase (CoA-propionylating) | CoA + 2-Oxobutyrate + 2 Oxidizedferredoxin => H+ + CO2 + Propionyl-CoA + 2 Reducedferredoxin | cytosol | 1.2.7.1 | - | -

Subsystem: reductive monocarboxylic acid cycle